4 hydroxyphenylacetate catabolism in an organism or community that the file does not name
Subsystem of SRR9220585.asm1 (Gibbons-Lab/2021_microbiome_course_data), a genome-scale metabolic model of an organism or community that the file does not name. It holds 11 reactions and 9 genes.
The model file names no subsystems; reactions are grouped by the subsystem or pathway that their identifiers have in BiGG, VMH, KEGG or MetaCyc, so a group may be only a fragment of its pathway.

1. 4 hydroxyphenylacetate 3 monooxygenase FADH2 (4HOXPACMOF), EC 1.14.14.9
   4-Hydroxyphenylacetate + FADH2 + O2 => 3-4-Dihydroxyphenylacetate + FAD + H2O  (cytosol)
   Genes: k141_528_108

2. 3 4 dihydroxyphenylacetate 2 3 dioxygenase (DHPDO), EC 1.13.11.15
   3-4-Dihydroxyphenylacetate + O2 => 2-Hydroxy-5-carboxymethylmuconate-Semialdehyde + H+  (cytosol)
   Genes: k141_528_114

3. 4 carboxy 2 hydroxymuconate 6 semialdehyde dehydrogenase (CMCMSAD), EC 1.1.1.312, 1.2.1.60
   2-Hydroxy-5-carboxymethylmuconate-Semialdehyde + H2O + NAD+ => 5-Carboxymethyl-2-hydroxymuconate + 2 H+ + NADH  (cytosol)
   Genes: k141_528_115

4. 5 carboxymethyl 2 hydroxymuconate delta isomerase (CMHMI), EC 5.3.3.10
   5-Carboxymethyl-2-hydroxymuconate => 5-Carboxy-2-oxohept-3-enedioate  (cytosol)
   Genes: k141_528_113

5. 5 carboxy 2 oxohept 3 enedioate decarboxylation (OPTCCL)
   5-Carboxy-2-oxohept-3-enedioate + H+ => 2-Hydroxyhepta-2-4-dienedioate + CO2  (cytosol)
   Genes: k141_528_116

6. 2hh24dd hydratase (2HH24DDH)
   2-Hydroxyhepta-2-4-dienedioate + H2O => 4-Hydroxy-2-ketopimelate  (cytosol)
   Genes: k141_528_112

7. 4h2kpi Lyase (4H2KPILY), EC 4.1.2.52
   4-Hydroxy-2-ketopimelate => Pyruvate + Succinic semialdehyde  (cytosol)
   Genes: k141_528_111

8. 4 hydroxyphenylacetate 3 monooxygenase FADH2 (4HOXPACMOF_1), EC 1.14.14.9
   4 Hydroxyphenylacetic acid C8H8O3 + FADH2 + O2 => 3-4-Dihydroxyphenylacetate + FAD + H2O  (cytosol)
   Genes: k141_528_108

9. 3 4 dihydroxyphenylacetate 2 3 dioxygenase (34DHPACDO), EC 1.13.11.15
   3-4-Dihydroxyphenylacetate + O2 => 2-Hydroxy-5-carboxymethylmuconate-Semialdehyde + H+  (cytosol)
   Genes: k141_528_114

10. 4 hydroxyphenylacetate 3 monooxygenase nadh (4HOXPACMON), EC 1.14.14.9
   4 Hydroxyphenylacetic acid C8H8O3 + H+ + NADH + O2 => 3-4-Dihydroxyphenylacetate + H2O + NAD+  (cytosol)
   Genes: k141_528_107 or k141_528_108

11. 4 hydroxyphenylacetate 3 monooxygenase nadh (HPA3MO), EC 1.14.14.9
   4-Hydroxyphenylacetate + H+ + NADH + O2 => 3-4-Dihydroxyphenylacetate + H2O + NAD+  (cytosol)
   Genes: k141_1313_69 or k141_528_107 or k141_528_108 or (k141_528_107 and k141_528_108)